One subsystem of Latilactobacillus_curvatus_ELA204033_testmultiplegenomes (TheMEMOLab/SalmonMicrobialGenomeAtlas_SMGA), a genome-scale metabolic model of Latilactobacillus curvatus: 4 reactions and 3 genes.

1. Creatinine iminohydrolase
   creatinine + H2O + H+ ⇌ N-Methylhydantoin + Ammonium  (cytosol)
   Genes: Latilactobacillus_curvatus_ELA204033__testmultiplegenomes.RAST.CDS.1389

2. methylthioadenosine nucleosidase, EC 3.2.2.16, 3.2.2.9
   5-Methylthioadenosine + H2O → 5-Methylthio-D-ribose + Adenine  (cytosol)
   Genes: Latilactobacillus_curvatus_ELA204033__testmultiplegenomes.RAST.CDS.808 and Latilactobacillus_curvatus_ELA204033__testmultiplegenomes.RAST.CDS.808

3. L-ProlineNADP+ 5-oxidoreductase
   NADP+ + L-proline ⇌ 1-Pyrroline-5-carboxylate + 2 H+ + NADPH  (cytosol)
   Genes: Latilactobacillus_curvatus_ELA204033__testmultiplegenomes.RAST.CDS.1782

4. L-ProlineNAD+ 5-Oxidoreductase, EC 1.5.1.2, 1.5.99.8
   NAD+ + L-proline → 1-Pyrroline-5-carboxylate + 2 H+ + NADH  (cytosol)
   Genes: Latilactobacillus_curvatus_ELA204033__testmultiplegenomes.RAST.CDS.1782

Genes: Latilactobacillus_curvatus_ELA204033__testmultiplegenomes.RAST.CDS.1389, Latilactobacillus_curvatus_ELA204033__testmultiplegenomes.RAST.CDS.808, Latilactobacillus_curvatus_ELA204033__testmultiplegenomes.RAST.CDS.1782

Subsystem: Arginine and proline metabolism